reduced_model_S38 (LewisLabUCSD/iCHO3K): CHONDROITIN SYNTHESIS
Organism: an organism or community that the file does not name
44 reactions and 40 genes.

- udpgalactose + xyl-l-ser (protein) → proton + udp c9h11n2o12p2 + gal-xyl-l-ser (protein) in the Golgi apparatus. UDP-D-galactose:D-xylose galactosyltransferase, Golgi apparatus, encoded by B4galt7.
- udpgalactose + gal-xyl-l-ser (protein) → proton + udp c9h11n2o12p2 + (gal)2-xyl-l-ser (protein) in the Golgi apparatus. UDP-D-galactose:galactosylxylose galactosyltransferase, Golgi apparatus (EC 2.4.1.134), encoded by B3galt6.
- udp-d-glucuronate + (gal)2-xyl-l-ser (protein) → proton + udp c9h11n2o12p2 + chondroitin sulfate/heparan sulfate linkage region (glca-(gal)2-xyl-l-ser (protein)) in the Golgi apparatus. UDP-D-glucuronate:galactosylgalactosylxylose glucuronosyltransferase, Golgi apparatus, encoded by B3gat1 or B3gat3 or B3gat2.
- udp-n-acetyl-d-galactosamine + chondroitin sulfate/heparan sulfate linkage region (glca-(gal)2-xyl-l-ser (protein)) → proton + udp c9h11n2o12p2 + chondroitin sulfate precursor (galnac-glca-(gal)2-xyl-l-ser (protein)) in the Golgi apparatus. UDPGal-chondroitin acetylgalactosaminyltransferase I, Golgi, encoded by Csgalnact1 or Csgalnact2.
- 2 3'-phosphoadenosine 5'-phosphosulfate; (2r,3s,4r,5r)-5-(6-amino-9h-purin-9-yl)-4-hydroxy-2-({[(sulfonatooxy)phosphinato]oxy}methyl)oxolan-3-yl phosphate + chondroitin sulfate precursor (galnac-glca-(gal)2-xyl-l-ser (protein)) → 2 proton + 2 adenosine 3',5'-bismonophosphate + chondroitin sulfate a (galnac4s-glca), b (idoa2s-galnac4s), and e (galnac4,6dis-glca), precursor 1 in the Golgi apparatus. chondroitin 4-sulfotransferase, Golgi apparatus, encoded by Chst12 or Chst14 or Chst13 or Chst11.
- udp-d-glucuronate + chondroitin sulfate a (galnac4s-glca), b (idoa2s-galnac4s), and e (galnac4,6dis-glca), precursor 1 → proton + udp c9h11n2o12p2 + chondroitin sulfate a (galnac4s-glca) and b (idoa2s-galnac4s), precursor 2 in the Golgi apparatus. chondroitin glucuronyltransferase II, Golgi apparatus, encoded by (Chsy1 and Chpf) or (Chsy3 and Chpf) or (Chsy1 and Chpf2) or (Chsy3 and Chpf2).
- udp-n-acetyl-d-glucosamine + chondroitin sulfate a (galnac4s-glca) and b (idoa2s-galnac4s), precursor 2 → proton + udp c9h11n2o12p2 + chondroitin sulfate a (galnac4s-glca) and b (idoa2s-galnac4s), precursor 3 in the Golgi apparatus. uridine diphosphoacetylgalactosamine-chondroitin acetylgalactosaminyltransferase II, Golgi, encoded by (Chsy1 and Chpf) or (Chsy3 and Chpf) or Csgalnact2 or Csgalnact1.
- chondroitin sulfate a (galnac4s-glca) and b (idoa2s-galnac4s), precursor 3 → chondroitin sulfate b (idoa2s-galnac4s), precursor 4 in the Golgi apparatus. chondroitin-glucuronate 5-epimerase, encoded by Dse.
- 3'-phosphoadenosine 5'-phosphosulfate; (2r,3s,4r,5r)-5-(6-amino-9h-purin-9-yl)-4-hydroxy-2-({[(sulfonatooxy)phosphinato]oxy}methyl)oxolan-3-yl phosphate + chondroitin sulfate b (idoa2s-galnac4s), precursor 4 → proton + adenosine 3',5'-bismonophosphate + chondroitin sulfate b (idoa2s-galnac4s), precursor 5 in the Golgi apparatus. chondroitin 4-sulfotransferase, Golgi apparatus, encoded by Chst12 or Chst14 or Chst13 or Chst11.
- 3'-phosphoadenosine 5'-phosphosulfate; (2r,3s,4r,5r)-5-(6-amino-9h-purin-9-yl)-4-hydroxy-2-({[(sulfonatooxy)phosphinato]oxy}methyl)oxolan-3-yl phosphate + chondroitin sulfate b (idoa2s-galnac4s), precursor 5 → proton + adenosine 3',5'-bismonophosphate + chondroitin sulfate b / dermatan sulfate (idoa2s-galnac4s) proteoglycan in the Golgi apparatus. uronyl 2-sulfotransferase, Golgi, encoded by Ust.
- 3'-phosphoadenosine 5'-phosphosulfate; (2r,3s,4r,5r)-5-(6-amino-9h-purin-9-yl)-4-hydroxy-2-({[(sulfonatooxy)phosphinato]oxy}methyl)oxolan-3-yl phosphate + chondroitin sulfate a (galnac4s-glca) and b (idoa2s-galnac4s), precursor 3 → proton + adenosine 3',5'-bismonophosphate + chondroitin sulfate a (galnac4s-glca) proteoglycan in the Golgi apparatus. chondroitin 4-sulfotransferase, Golgi apparatus, encoded by Chst12 or Chst14 or Chst13 or Chst11.
- 2 3'-phosphoadenosine 5'-phosphosulfate; (2r,3s,4r,5r)-5-(6-amino-9h-purin-9-yl)-4-hydroxy-2-({[(sulfonatooxy)phosphinato]oxy}methyl)oxolan-3-yl phosphate + chondroitin sulfate a (galnac4s-glca), b (idoa2s-galnac4s), and e (galnac4,6dis-glca), precursor 1 → 2 proton + 2 adenosine 3',5'-bismonophosphate + chondroitin sulfate e (galnac4,6dis-glca), precursor 2 in the Golgi apparatus. chondroitin 6-sulfotransferase, Golgi apparatus, encoded by Chst7.
- udp-d-glucuronate + chondroitin sulfate e (galnac4,6dis-glca), precursor 2 → proton + udp c9h11n2o12p2 + chondroitin sulfate e (galnac4,6dis-glca), precursor 3 in the Golgi apparatus. chondroitin glucuronyltransferase II, Golgi apparatus, encoded by (Chsy1 and Chpf) or (Chsy3 and Chpf) or (Chsy1 and Chpf2) or (Chsy3 and Chpf2).
- udp-n-acetyl-d-glucosamine + chondroitin sulfate e (galnac4,6dis-glca), precursor 3 → proton + udp c9h11n2o12p2 + chondroitin sulfate e (galnac4,6dis-glca), precursor 4 in the Golgi apparatus. uridine diphosphoacetylgalactosamine-chondroitin acetylgalactosaminyltransferase II, Golgi, encoded by (Chsy1 and Chpf) or (Chsy3 and Chpf) or Csgalnact2 or Csgalnact1.
- 3'-phosphoadenosine 5'-phosphosulfate; (2r,3s,4r,5r)-5-(6-amino-9h-purin-9-yl)-4-hydroxy-2-({[(sulfonatooxy)phosphinato]oxy}methyl)oxolan-3-yl phosphate + chondroitin sulfate e (galnac4,6dis-glca), precursor 4 → proton + adenosine 3',5'-bismonophosphate + chondroitin sulfate e (galnac4,6dis-glca), precursor 5a in the Golgi apparatus. chondroitin 4-sulfotransferase, Golgi apparatus, encoded by Chst12 or Chst14 or Chst13 or Chst11.
- 3'-phosphoadenosine 5'-phosphosulfate; (2r,3s,4r,5r)-5-(6-amino-9h-purin-9-yl)-4-hydroxy-2-({[(sulfonatooxy)phosphinato]oxy}methyl)oxolan-3-yl phosphate + chondroitin sulfate e (galnac4,6dis-glca), precursor 5a → proton + adenosine 3',5'-bismonophosphate + chondroitin sulfate e (galnac4,6dis-glca) proteoglycan in the Golgi apparatus. chondroitin 6-sulfotransferase, Golgi apparatus, encoded by Chst7.
- 3'-phosphoadenosine 5'-phosphosulfate; (2r,3s,4r,5r)-5-(6-amino-9h-purin-9-yl)-4-hydroxy-2-({[(sulfonatooxy)phosphinato]oxy}methyl)oxolan-3-yl phosphate + chondroitin sulfate e (galnac4,6dis-glca), precursor 4 → proton + adenosine 3',5'-bismonophosphate + chondroitin sulfate e (galnac4,6dis-glca), precursor 5b in the Golgi apparatus. chondroitin 6-sulfotransferase, Golgi apparatus, encoded by Hs6st3 or Hs6st1 or Hs6st2.
- 3'-phosphoadenosine 5'-phosphosulfate; (2r,3s,4r,5r)-5-(6-amino-9h-purin-9-yl)-4-hydroxy-2-({[(sulfonatooxy)phosphinato]oxy}methyl)oxolan-3-yl phosphate + chondroitin sulfate e (galnac4,6dis-glca), precursor 5b → proton + adenosine 3',5'-bismonophosphate + chondroitin sulfate e (galnac4,6dis-glca) proteoglycan in the Golgi apparatus. chondroitin 4-sulfotransferase, Golgi apparatus, no gene assigned.
- 2 3'-phosphoadenosine 5'-phosphosulfate; (2r,3s,4r,5r)-5-(6-amino-9h-purin-9-yl)-4-hydroxy-2-({[(sulfonatooxy)phosphinato]oxy}methyl)oxolan-3-yl phosphate + chondroitin sulfate precursor (galnac-glca-(gal)2-xyl-l-ser (protein)) → 2 proton + 2 adenosine 3',5'-bismonophosphate + chondroitin sulfate c (galnac6s-glca) and d (glcnac6s-glca2s), precursor 1 in the Golgi apparatus. chondroitin 6-sulfotransferase, Golgi apparatus, encoded by Hs6st3 or Hs6st1 or Hs6st2.
- udp-d-glucuronate + chondroitin sulfate c (galnac6s-glca) and d (glcnac6s-glca2s), precursor 1 → proton + udp c9h11n2o12p2 + chondroitin sulfate c (galnac6s-glca), precursor 2 in the Golgi apparatus. chondroitin glucuronyltransferase II, Golgi apparatus, encoded by (Chsy1 and Chpf) or (Chsy3 and Chpf) or (Chsy1 and Chpf2) or (Chsy3 and Chpf2).
- udp-n-acetyl-d-glucosamine + chondroitin sulfate c (galnac6s-glca), precursor 2 → proton + udp c9h11n2o12p2 + chondroitin sulfate c (galnac6s-glca), precursor 3 in the Golgi apparatus. uridine diphosphoacetylgalactosamine-chondroitin acetylgalactosaminyltransferase II, Golgi, encoded by (Chsy1 and Chpf) or (Chsy3 and Chpf) or Csgalnact2 or Csgalnact1.
- 3'-phosphoadenosine 5'-phosphosulfate; (2r,3s,4r,5r)-5-(6-amino-9h-purin-9-yl)-4-hydroxy-2-({[(sulfonatooxy)phosphinato]oxy}methyl)oxolan-3-yl phosphate + chondroitin sulfate c (galnac6s-glca), precursor 3 → proton + adenosine 3',5'-bismonophosphate + chondroitin sulfate c (galnac6s-glca) proteoglycan in the Golgi apparatus. chondroitin 6-sulfotransferase, Golgi apparatus, encoded by Hs6st3 or Hs6st1 or Hs6st2.
- 3'-phosphoadenosine 5'-phosphosulfate; (2r,3s,4r,5r)-5-(6-amino-9h-purin-9-yl)-4-hydroxy-2-({[(sulfonatooxy)phosphinato]oxy}methyl)oxolan-3-yl phosphate + chondroitin sulfate c (galnac6s-glca) and d (glcnac6s-glca2s), precursor 1 → proton + adenosine 3',5'-bismonophosphate + chondroitin sulfate d (glcnac6s-glca2s) precursor 2 in the Golgi apparatus. chondroitin 2-sulfotransferase, Golgi, encoded by Ust.
- udp-d-glucuronate + chondroitin sulfate d (glcnac6s-glca2s) precursor 2 → proton + udp c9h11n2o12p2 + chondroitin sulfate d (glcnac6s-glca2s), precursor 3 in the Golgi apparatus. chondroitin glucuronyltransferase II, Golgi apparatus, encoded by (Chsy1 and Chpf) or (Chsy3 and Chpf) or (Chsy1 and Chpf2) or (Chsy3 and Chpf2).
- udp-n-acetyl-d-glucosamine + chondroitin sulfate d (glcnac6s-glca2s), precursor 3 → proton + udp c9h11n2o12p2 + chondroitin sulfate d (glcnac6s-glca2s), precursor 4 in the Golgi apparatus. uridine diphosphoacetylgalactosamine-chondroitin acetylgalactosaminyltransferase II, Golgi, encoded by (Chsy1 and Chpf) or (Chsy3 and Chpf) or Csgalnact2 or Csgalnact1.
- 3'-phosphoadenosine 5'-phosphosulfate; (2r,3s,4r,5r)-5-(6-amino-9h-purin-9-yl)-4-hydroxy-2-({[(sulfonatooxy)phosphinato]oxy}methyl)oxolan-3-yl phosphate + chondroitin sulfate d (glcnac6s-glca2s), precursor 4 → proton + adenosine 3',5'-bismonophosphate + chondroitin sulfate d (glcnac6s-glca2s), precursor 5 in the Golgi apparatus. chondroitin 6-sulfotransferase, Golgi apparatus, encoded by Hs6st3 or Hs6st1 or Hs6st2.
- 3'-phosphoadenosine 5'-phosphosulfate; (2r,3s,4r,5r)-5-(6-amino-9h-purin-9-yl)-4-hydroxy-2-({[(sulfonatooxy)phosphinato]oxy}methyl)oxolan-3-yl phosphate + chondroitin sulfate d (glcnac6s-glca2s), precursor 5 → proton + adenosine 3',5'-bismonophosphate + chondroitin sulfate d (glcnac6s-glca2s) proteoglycan in the Golgi apparatus. chondroitin 2-sulfotransferase, Golgi, encoded by Ust.
- udp-n-acetyl-d-glucosamine + chondroitin sulfate/heparan sulfate linkage region (glca-(gal)2-xyl-l-ser (protein)) → proton + udp c9h11n2o12p2 + heparan sulfate, precursor 1 in the Golgi apparatus. alpha-N-acetylglucosaminyltransferase I, Golgi apparatus, encoded by Extl3 or Extl2.
- udp-d-glucuronate + heparan sulfate, precursor 1 → proton + udp c9h11n2o12p2 + heparan sulfate, precursor 2 in the Golgi apparatus. heparan glucuronyltransferase II, encoded by Ext1 and Ext2.
- udp-n-acetyl-d-glucosamine + heparan sulfate, precursor 2 → proton + udp c9h11n2o12p2 + heparan sulfate, precursor 3 in the Golgi apparatus. Alpha-N-acetylglucosaminyltransferase II, encoded by (Extl3 or Extl1 or Ext1) and Ext2.
- udp-d-glucuronate + heparan sulfate, precursor 3 → proton + udp c9h11n2o12p2 + heparan sulfate, precursor 4 in the Golgi apparatus. heparan glucuronyltransferase II, encoded by Ext1 and Ext2.
- udp-n-acetyl-d-glucosamine + heparan sulfate, precursor 4 → proton + udp c9h11n2o12p2 + heparan sulfate, precursor 5 in the Golgi apparatus. alpha-N-acetylglucosaminyltransferase II, encoded by (Extl3 or Extl1 or Ext1) and Ext2.
- udp-d-glucuronate + heparan sulfate, precursor 5 → proton + udp c9h11n2o12p2 + heparan sulfate, precursor 6 in the Golgi apparatus. heparan glucuronyltransferase II, encoded by Ext1 and Ext2.
- udp-n-acetyl-d-glucosamine + heparan sulfate, precursor 6 → proton + udp c9h11n2o12p2 + heparan sulfate, precursor 7 in the Golgi apparatus. alpha-N-acetylglucosaminyltransferase II, encoded by (Extl3 or Extl1 or Ext1) and Ext2.
- udp-d-glucuronate + heparan sulfate, precursor 7 → proton + udp c9h11n2o12p2 + heparan sulfate, precursor 8 in the Golgi apparatus. heparan glucuronyltransferase II, encoded by Ext1 and Ext2.
- udp-n-acetyl-d-glucosamine + heparan sulfate, precursor 8 → proton + udp c9h11n2o12p2 + heparan sulfate, precursor 9 in the Golgi apparatus. alpha-N-acetylglucosaminyltransferase II, encoded by (Extl3 or Extl1 or Ext1) and Ext2.
- 4 h2o + 4 3'-phosphoadenosine 5'-phosphosulfate; (2r,3s,4r,5r)-5-(6-amino-9h-purin-9-yl)-4-hydroxy-2-({[(sulfonatooxy)phosphinato]oxy}methyl)oxolan-3-yl phosphate + heparan sulfate, precursor 9 → 4 proton + 4 adenosine 3',5'-bismonophosphate + 4 acetate + heparan sulfate, precursor 10 in the Golgi apparatus. GlcNAc N-deacetylase / N-sulfotransferase, encoded by LOC100758983 or LOC100762108 or Ndst1 or Ndst2.
- heparan sulfate, precursor 10 → heparan sulfate, precursor 11 in the Golgi apparatus. heparosan-N-sulfate-glucuronate 5-epimerase, encoded by Glce.
- 2 3'-phosphoadenosine 5'-phosphosulfate; (2r,3s,4r,5r)-5-(6-amino-9h-purin-9-yl)-4-hydroxy-2-({[(sulfonatooxy)phosphinato]oxy}methyl)oxolan-3-yl phosphate + heparan sulfate, precursor 11 → 2 proton + 2 adenosine 3',5'-bismonophosphate + heparan sulfate, precursor 12 in the Golgi apparatus. uronyl 2-sulfotransferase, Golgi, encoded by LOC100760748.
- 3 3'-phosphoadenosine 5'-phosphosulfate; (2r,3s,4r,5r)-5-(6-amino-9h-purin-9-yl)-4-hydroxy-2-({[(sulfonatooxy)phosphinato]oxy}methyl)oxolan-3-yl phosphate + heparan sulfate, precursor 12 → 3 proton + 3 adenosine 3',5'-bismonophosphate + heparan sulfate, precursor 13 in the Golgi apparatus. heparan sulfate 6-sulfotransferase, Golgi apparatus, encoded by Hs6st3 or Hs6st1 or Hs6st2.
- 3'-phosphoadenosine 5'-phosphosulfate; (2r,3s,4r,5r)-5-(6-amino-9h-purin-9-yl)-4-hydroxy-2-({[(sulfonatooxy)phosphinato]oxy}methyl)oxolan-3-yl phosphate + heparan sulfate, precursor 13 → proton + adenosine 3',5'-bismonophosphate + heparan sulfate, precursor 14 in the Golgi apparatus. heparin-glucosamine 3-O-sulfotransferase, encoded by Hs3st1 or Hs3st2 or LOC100770573 or Hs3st5 or Hs3st6.
- 3'-phosphoadenosine 5'-phosphosulfate; (2r,3s,4r,5r)-5-(6-amino-9h-purin-9-yl)-4-hydroxy-2-({[(sulfonatooxy)phosphinato]oxy}methyl)oxolan-3-yl phosphate + heparan sulfate, precursor 14 → proton + adenosine 3',5'-bismonophosphate + heparan sulfate, precursor 15 in the Golgi apparatus. heparin-glucosamine 3-O-sulfotransferase, encoded by Hs3st1 or Hs3st2 or LOC100770573 or Hs3st5 or Hs3st6.
- 3'-phosphoadenosine 5'-phosphosulfate; (2r,3s,4r,5r)-5-(6-amino-9h-purin-9-yl)-4-hydroxy-2-({[(sulfonatooxy)phosphinato]oxy}methyl)oxolan-3-yl phosphate + heparan sulfate, precursor 15 → proton + adenosine 3',5'-bismonophosphate + heparan sulfate proteoglycan in the Golgi apparatus. heparin-glucosamine 3-O-sulfotransferase, encoded by Hs3st1 or Hs3st2 or LOC100770573 or Hs3st5 or Hs3st6.
- udp-d-xylose + protein-linked serine residue (glycosaminoglycan attachment site) → proton + udp c9h11n2o12p2 + xyl-l-ser (protein) in the endoplasmic reticulum. UDP-xylose:protein xylosyltransferase, endoplasmic reticulum, encoded by Xylt1 or Xylt2 or LOC107980432.

Genes: Csgalnact1, Csgalnact2, Chsy1, Chpf, Chsy3, B3galt6, B4galt7, Dse, Glce, Chpf2, Ext1, Ext2, B3gat1, B3gat3, B3gat2, LOC100758983, LOC100762108, Ndst1, Ndst2, Extl3, Extl2, Extl1, Ust, LOC100760748, Hs3st1, Hs3st2, LOC100770573, Hs3st5, Hs3st6, Chst12, Chst14, Chst13, Chst11, Hs6st3, Hs6st1, Hs6st2, Chst7, Xylt1, Xylt2, LOC107980432